The Consensus Genome-Scale Metabolic Model of Yeast (hongzhonglu/digital_cell_course): Transport [c, gm]
Organism: Saccharomyces cerevisiae S288C
6 reactions.

- H2O [cytoplasm] ⇌ H2O [Golgi membrane]. H2O transport, cytoplasm-Golgi membrane, no gene assigned.
- phosphate [cytoplasm] ⇌ phosphate [Golgi membrane]. phosphate transport, cytoplasm-Golgi membrane, no gene assigned.
- H+ [cytoplasm] ⇌ H+ [Golgi membrane]. H+ transport, cytoplasm-Golgi membrane, no gene assigned.
- CO2 [cytoplasm] ⇌ CO2 [Golgi membrane]. carbon dioxide transport, cytoplasm-Golgi membrane, no gene assigned.
- ATP [cytoplasm] ⇌ ATP [Golgi membrane]. ATP transport, cytoplasm-Golgi membrane, no gene assigned.
- ADP [cytoplasm] ⇌ ADP [Golgi membrane]. ADP transport, cytoplasm-Golgi membrane, no gene assigned.